Pathway: Starch and sucrose metabolism - Actinoplanes sp. NBRC 14428
KEGG pathway actr00500
Organism: Actinoplanes sp. NBRC 14428 (Prokaryotes > Bacteria > Actinomycetota > Actinoplanes)
Projected from a reference pathway through KEGG orthologs, so not all of it need apply to this organism.
Class: Metabolism > Carbohydrate metabolism

Trehalose biosynthesis, D-glucose-1P => trehalose (module M00565, partly present)
(1) D-Glucose 1-phosphate => ADP-glucose. ATP + D-Glucose 1-phosphate <=> Diphosphate + ADP-glucose (R00948, EC 2.7.7.27). Catalysed by glucose-1-phosphate adenylyltransferase: glgC (Asp14428_07440).
(2) ADP-glucose => Amylose. Reaction R02421. No gene is listed for this step.
(3) Amylose <=> Starch (R02110, EC 2.4.1.18). Catalysed by 1,4-alpha-glucan branching enzyme: glgB (Asp14428_78030).
(4) Starch => Maltodextrin. Starch + n H2O <=> (n+1) Maltodextrin (R11261, EC 3.2.1.68). Catalysed by isoamylase: glgX_3 (Asp14428_70440), glgX_1 (Asp14428_04530), glgX_2 (Asp14428_20220).
(5) Maltodextrin <=> 1-alpha-D-[(1->4)-alpha-D-Glucosyl](n-1)-alpha-D-glucopyranoside (R01824, EC 5.4.99.15). Catalysed by (1->4)-alpha-D-glucan 1-alpha-D-glucosylmutase: treY (Asp14428_70450).
(6) 1-alpha-D-[(1->4)-alpha-D-Glucosyl](n-1)-alpha-D-glucopyranoside => alpha,alpha-Trehalose. 1-alpha-D-[(1->4)-alpha-D-Glucosyl](n-1)-alpha-D-glucopyranoside + H2O <=> alpha,alpha-Trehalose + Maltodextrin (R11256, EC 3.2.1.141). Catalysed by maltooligosyltrehalose trehalohydrolase: Asp14428_70460.

Glycogen degradation, glycogen => glucose-6P (module M00855, partly present)
(1) Starch => D-Glucose 1-phosphate. Starch + Orthophosphate <=> Amylose + D-Glucose 1-phosphate (R02111, EC 2.4.1.1). Catalysed by glycogen phosphorylase: Asp14428_05870; 4-alpha-glucanotransferase: malQ (Asp14428_58070).
(2) D-Glucose 1-phosphate <=> D-Glucose 6-phosphate (R08639, EC 5.4.2.2). Catalysed by phosphoglucomutase: Asp14428_04290.

Further reactions
* D-Glucose 1-phosphate => UDP-glucose. UTP + D-Glucose 1-phosphate <=> Diphosphate + UDP-glucose (R00289, EC 2.7.7.9). Catalysed by UTP--glucose-1-phosphate uridylyltransferase: Asp14428_54010.
* D-Glucose => D-Glucose 6-phosphate. ATP + D-Glucose <=> ADP + D-Glucose 6-phosphate (R00299, EC 2.7.1.2). Catalysed by glucokinase: Asp14428_80440, Asp14428_26080, Asp14428_51960.
* alpha,alpha-Trehalose => D-Glucose + beta-D-Glucose 1-phosphate. alpha,alpha-Trehalose + Orthophosphate <=> D-Glucose + beta-D-Glucose 1-phosphate (R02727, EC 2.4.1.64). Catalysed by alpha,alpha-trehalose phosphorylase: Asp14428_42160, Asp14428_64350.
* D-Glucose 6-phosphate <=> D-Fructose 6-phosphate (R00771, EC 5.3.1.9). Catalysed by glucose-6-phosphate isomerase: pgi (Asp14428_00670); glucose/mannose-6-phosphate isomerase: Asp14428_35790.
* UDP-glucose + D-Glucose 6-phosphate => alpha,alpha'-Trehalose 6-phosphate. UDP-glucose + alpha-D-Glucose 6-phosphate <=> UDP + alpha,alpha'-Trehalose 6-phosphate (R02737, EC 2.4.1.15). Catalysed by trehalose 6-phosphate synthase: otsA_1 (Asp14428_26030), otsA_2 (Asp14428_31420).
* D-Glucose 1-phosphate + ADP-glucose => alpha-Maltose 1-phosphate. ADP-glucose + D-Glucose 1-phosphate <=> ADP + alpha-Maltose 1-phosphate (R11530, EC 2.4.1.342). Catalysed by alpha-maltose-1-phosphate synthase: Asp14428_07430.
* alpha-Maltose 1-phosphate => Amylose. alpha-Maltose 1-phosphate + Amylose(n) <=> Orthophosphate + Amylose(n+2) (R09994, EC 2.4.99.16). Catalysed by starch synthase (maltosyl-transferring): glgE (Asp14428_78060).
* Cellulose => Cellobiose. Cellulose + H2O <=> Cellulose + Cellobiose (R02886, EC 3.2.1.91). Catalysed by cellulose 1,4-beta-cellobiosidase: Asp14428_77870.
* Cellobiose => D-Glucose. Cellobiose + H2O <=> 2 D-Glucose (R00306, EC 3.2.1.21). Catalysed by beta-glucosidase: Asp14428_00800, Asp14428_24200, Asp14428_30110; beta-glucosidase: Asp14428_21090, Asp14428_52590, bglB (Asp14428_69780).
* 6-Phospho-beta-D-glucosyl-(1,4)-D-glucose => D-Glucose 6-phosphate + D-Glucose. 6-Phospho-beta-D-glucosyl-(1,4)-D-glucose + H2O <=> D-Glucose + D-Glucose 6-phosphate (R00839, EC 3.2.1.86). Catalysed by 6-phospho-beta-glucosidase: Asp14428_51590.
* Cellulose => Cellodextrin. Cellulose + H2O <=> Cellulose + Cellodextrin (R11307, EC 3.2.1.4). Catalysed by endoglucanase: Asp14428_79720, Asp14428_79890, Asp14428_20310, Asp14428_36940, Asp14428_18420.
* Cellodextrin => Cellobiose + D-Glucose. Cellodextrin + (n-2) H2O <=> (n-2) D-Glucose + Cellobiose (R02887, EC 3.2.1.21). Catalysed by beta-glucosidase: Asp14428_00800, Asp14428_24200, Asp14428_30110; beta-glucosidase: Asp14428_21090, Asp14428_52590, bglB.
* Cellodextrin <=> Cellobiose (R11308, EC 3.2.1.4, 3.2.1.91). Catalysed by endoglucanase: Asp14428_79720, Asp14428_79890, Asp14428_20310, Asp14428_36940, Asp14428_18420; cellulose 1,4-beta-cellobiosidase: Asp14428_77870.
* Starch <=> Dextrin + Maltose (R02112, EC 3.2.1.1, 3.2.1.133). Catalysed by alpha-amylase: Asp14428_01450; cyclomaltodextrinase / maltogenic alpha-amylase / neopullulanase: Asp14428_40690; maltose alpha-D-glucosyltransferase / alpha-amylase: treS (Asp14428_78050), Asp14428_58910.
* Maltose => D-Glucose. Maltose + H2O <=> 2 D-Glucose (R00028, EC 3.2.1.20). Catalysed by alpha-glucosidase: Asp14428_70100, Asp14428_32000, malZ (Asp14428_44110), Asp14428_67360.
* Maltose <=> alpha,alpha-Trehalose (R01557, EC 5.4.99.16). Catalysed by maltose alpha-D-glucosyltransferase / alpha-amylase: treS, Asp14428_58910.
* Maltose => D-Glucose + Amylose. Amylose + n D-Glucose <=> n Maltose (R05196, EC 2.4.1.25). Catalysed by 4-alpha-glucanotransferase: malQ.
* Maltose => alpha-Maltose 1-phosphate. ATP + Maltose <=> ADP + alpha-Maltose 1-phosphate (R09945, EC 2.7.1.175). Catalysed by maltokinase: mak (Asp14428_78040).
* Dextrin => D-Glucose. Dextrin + H2O <=> D-Glucose + Dextrin (R01791, EC 3.2.1.10). Catalysed by oligo-1,6-glucosidase: agl (Asp14428_67570).
* Cyclomaltodextrin => Maltodextrin. Cyclomaltodextrin + H2O <=> Maltodextrin (R03122, EC 3.2.1.54). Catalysed by cyclomaltodextrinase / maltogenic alpha-amylase / neopullulanase: Asp14428_40690.
* Maltodextrin => Maltose. Maltodextrin + H2O <=> Maltose (R11262, EC 3.2.1.1, 3.2.1.133). Catalysed by alpha-amylase: Asp14428_01450; cyclomaltodextrinase / maltogenic alpha-amylase / neopullulanase: Asp14428_40690; maltose alpha-D-glucosyltransferase / alpha-amylase: treS, Asp14428_58910.
* Sucrose => D-Glucose + D-Fructose. Sucrose + H2O <=> D-Fructose + D-Glucose (R00801, EC 3.2.1.10, 3.2.1.20). Catalysed by oligo-1,6-glucosidase: agl; alpha-glucosidase: Asp14428_70100, Asp14428_32000, malZ, Asp14428_67360.
* D-Fructose => D-Fructose 6-phosphate. ATP + D-Fructose <=> ADP + D-Fructose 6-phosphate (R00760, EC 2.7.1.4). Catalysed by fructokinase: Asp14428_23550.
* Isomaltose => D-Glucose. Isomaltose + H2O <=> alpha-D-Glucose + D-Glucose (R01718, EC 3.2.1.10). Catalysed by oligo-1,6-glucosidase: agl.
* beta-D-Glucoside => D-Glucose. beta-D-Glucoside + H2O <=> D-Glucose + ROH (R03527, EC 3.2.1.21). Catalysed by beta-glucosidase: Asp14428_00800, Asp14428_24200, Asp14428_30110; beta-glucosidase: Asp14428_21090, Asp14428_52590, bglB.
